Paracoccus_seperateNitrification_completeMedia (Riemer1818/cattlelyst_models_2021): Folate biosynthesis
Organism: Paracoccus denitrificans
13 reactions and 12 genes.
The model file names no subsystems; reactions are grouped by the subsystem or pathway that their identifiers have in BiGG, VMH, KEGG or MetaCyc, so a group may be only a fragment of its pathway.

1. chorismate:L-glutamine aminotransferase, EC 2.6.1.85
   L-Glutamine + Chorismate <-> L-Glutamate + ADC  (cytosol_0)
   Genes: fig|266.10.peg.4346 or fig|266.10.peg.4346 or fig|266.10.peg.3591

2. 7,8-dihydropteroate:L-glutamate ligase (ADP-forming), EC 6.3.2.12, 6.3.2.17
   ATP + L-Glutamate + Dihydropteroate -> ADP + Phosphate + H+ + Dihydrofolate  (cytosol_0)
   Genes: fig|266.10.peg.1166 and fig|266.10.peg.1166

3. Tetrahydrofolate:L-glutamate gamma-ligase (ADP-forming), EC 6.3.2.17
   ATP + L-Glutamate + Tetrahydrofolate -> ADP + Phosphate + H+ + THF-L-glutamate  (cytosol_0)
   Genes: fig|266.10.peg.1166 and fig|266.10.peg.1166

4. 4-amino-4-deoxychorismate pyruvate-lyase, EC 4.1.3.38
   ADC -> Pyruvate + H+ + ABEE  (cytosol_0)
   Genes: fig|266.10.peg.3590 or fig|266.10.peg.1990

5. 2 amino 4 hydroxy 6 hydroxymethyl 7 8 dihydropteridine diphosphate 4 aminobenzoate 2 amino 4 hydroxydihydropteridine 6 methenyltransferase, EC 2.5.1.15
   ABEE + 2-Amino-4-hydroxy-6-hydroxymethyl-7-8-dihydropteridinediphosphate -> PPi + H+ + Dihydropteroate  (cytosol_0)
   Genes: fig|266.10.peg.1197 or fig|266.10.peg.5002

6. 2 amino 4 hydroxy 6 hydroxymethyl 7 8 dihydropteridine 4 aminobenzoate 2 amino 4 hydroxydihydropteridine 6 methenyltransferase, EC 2.5.1.15
   ABEE + 6-hydroxymethyl dihydropterin <-> H2O + Dihydropteroate  (cytosol_0)
   Genes: fig|266.10.peg.1197 or fig|266.10.peg.5002

7. GTP 8 9 hydrolase, EC 3.5.4.16
   H2O + GTP -> Formamidopyrimidine nucleoside triphosphate  (cytosol_0)
   Genes: fig|266.10.peg.2242 or fig|266.10.peg.3677

8. formamidopyrimidine nucleoside triphosphate amidohydrolase, EC 3.5.4.16
   H2O + Formamidopyrimidine nucleoside triphosphate <-> Formate + H+ + 2,5-Diaminopyrimidine nucleoside triphosphate  (cytosol_0)
   Genes: fig|266.10.peg.2242 or fig|266.10.peg.3677

9. 2 5 Diaminopyrimidine nucleoside triphosphate mutase, EC 3.5.4.16
   2,5-Diaminopyrimidine nucleoside triphosphate <-> 2,5-Diamino-6-(5'-triphosphoryl-3',4'-trihydroxy-2'-oxopentyl)- amino-4-oxopyrimidine  (cytosol_0)
   Genes: fig|266.10.peg.2242 or fig|266.10.peg.3677

10. 2 Amino 4 hydroxy 6 erythro 1 2 3 trihydroxypropyl dihydropteridine triphosphate hydrolase, EC 3.5.4.16
   2,5-Diamino-6-(5'-triphosphoryl-3',4'-trihydroxy-2'-oxopentyl)- amino-4-oxopyrimidine -> H2O + 7,8-Dihydroneopterin 3'-triphosphate  (cytosol_0)
   Genes: fig|266.10.peg.2242 or fig|266.10.peg.3677

11. 2 Amino 4 hydroxy 6 erythro 1 2 3 trihydroxypropyl dihydropteridine triphosphate phosphohydrolase alkaline optimum, EC 3.1.3.1
   3 H2O + 7,8-Dihydroneopterin 3'-triphosphate -> 3 Phosphate + 3 H+ + Dihydroneopterin  (cytosol_0)
   Genes: fig|266.10.peg.632

12. 2 amino 4 hydroxy 6 D erythro 1 2 3 trihydroxypropyl 7 8 dihydropteridine glycolaldehyde lyase, EC 4.1.2.25
   Dihydroneopterin <-> Glycolaldehyde + 6-hydroxymethyl dihydropterin  (cytosol_0)
   Genes: fig|266.10.peg.1198

13. ATP 2 amino 4 hydroxy 6 hydroxymethyl 7 8 dihydropteridine 6 pyrophosphotransferase, EC 2.7.6.3
   ATP + 6-hydroxymethyl dihydropterin <-> AMP + H+ + 2-Amino-4-hydroxy-6-hydroxymethyl-7-8-dihydropteridinediphosphate  (cytosol_0)
   Genes: fig|266.10.peg.1838